Fatty acid biosynthesis in Leptotrichia hofstadii
Subsystem of 157688.7 (emmamglass/ProbioticsAndWomensHealth), a genome-scale metabolic model of Leptotrichia hofstadii. It holds 32 reactions and 13 genes.
The model file names no subsystems; reactions are grouped by the subsystem or pathway that their identifiers have in BiGG, VMH, KEGG or MetaCyc, so a group may be only a fragment of its pathway.
Identifiers like lhf:JCM16775_1388 are KEGG genes, often of other species, which seem to stand in for this genome's matching genes.

1. Fatty-Acid Synthase (rxn31323_c), EC 2.3.1.85, 2.3.1.86, 4.2.1.58
   (R)-3-Hydroxyoctanoyl-[acyl-carrier protein] <-> H2O + (2E)-Octenoyl-[acp]  (cytosol)
   Genes: lhf:JCM16775_1388

2. Trans Oct-2-Enoyl-[Acp] Reductase (rxn25746_c), EC 1.3.1.9, 2.3.1.86
   Octanoyl-ACP + NAD <-> NADH + H+ + (2E)-Octenoyl-[acp]  (cytosol)
   Genes: lhf:JCM16775_1698

3. Fatty-Acid Synthase (rxn31322_c), EC 2.3.1.85, 2.3.1.86, 4.2.1.58
   D-3-Hydroxyhexanoyl-[acp] <-> (2E)-Hexenoyl-[acp] + H2O  (cytosol)
   Genes: lhf:JCM16775_1388

4. Trans Hex-2-Enoyl-[Acp]-Reductase (rxn25745_c), EC 1.3.1.9, 2.3.1.86
   Hexanoyl-ACP + NAD <-> NADH + H+ + (2E)-Hexenoyl-[acp]  (cytosol)
   Genes: lhf:JCM16775_1698

5. Fatty-Acid Synthase (rxn31324_c), EC 2.3.1.85, 2.3.1.86, 4.2.1.58
   (R)-3-Hydroxydecanoyl-[acyl-carrier protein] <-> (2E)-Decenoyl-[acp] + H2O + H+  (cytosol)
   Genes: lhf:JCM16775_1388

6. 2enoyl-acp reductase (c10:0) (rxn31272_c), EC 1.3.1.9, 2.3.1.86
   Decanoyl-ACP + NAD <-> NADH + 2 H+ + (2E)-Decenoyl-[acp]  (cytosol)
   Genes: lhf:JCM16775_1698

7. Crotonoyl-[Acyl-Carrier-Protein] Hydratase (rxn31321_c), EC 4.2.1.58
   (R)-3-Hydroxybutanoyl-[acyl-carrier protein] <-> But-2-enoyl-[acyl-carrier protein] + H2O  (cytosol)
   Genes: lhf:JCM16775_1388

8. 2enoyl-acp reductase (c4:0) (rxn31253_c), EC 1.3.1.9, 2.3.1.86
   Butyryl-ACP + NAD <-> NADH + 2 H+ + But-2-enoyl-[acyl-carrier protein]  (cytosol)
   Genes: lhf:JCM16775_1698

9. Fatty-Acid Synthase (rxn31325_c), EC 2.3.1.85, 2.3.1.86, 4.2.1.58
   D-3-Hydroxydodecanoyl-[acp] <-> (2E)-Dodecenoyl-[acp] + H2O  (cytosol)
   Genes: lhf:JCM16775_1388

10. Trans Dodec-2-Enoyl-[Acp] Reductase (rxn25749_c), EC 1.3.1.9, 2.3.1.86
   NAD + Dodecanoyl-ACP <-> NADH + 2 H+ + (2E)-Dodecenoyl-[acp]  (cytosol)
   Genes: lhf:JCM16775_1698

11. Fatty-Acid Synthase (rxn31326_c), EC 2.3.1.85, 2.3.1.86, 4.2.1.59
   HMA <-> (2E)-Tetradecenoyl-[acp] + H2O  (cytosol)
   Genes: lhf:JCM16775_1388

12. C-acyltransferase(decarboxylating, oxoacyl- and enoyl-reducing) (rxn31275_c), EC 1.3.1.9, 2.3.1.86
   Myristoyl-ACP + NAD <-> NADH + 2 H+ + (2E)-Tetradecenoyl-[acp]  (cytosol)
   Genes: lhf:JCM16775_1698

13. Fatty-Acid Synthase (rxn31327_c), EC 2.3.1.85, 2.3.1.86, 4.2.1.61
   R-3-hydroxypalmitoyl-acyl-carrierprotein- + 2 H+ <-> (2E)-Hexadecenoyl-[acp] + H2O  (cytosol)
   Genes: lhf:JCM16775_1388

14. 2enoyl-acp reductase (c16:0) (rxn31277_c), EC 1.3.1.9, 2.3.1.86
   hexadecanoyl-acp + NAD <-> NADH + H+ + (2E)-Hexadecenoyl-[acp]  (cytosol)
   Genes: lhf:JCM16775_1698

15. ACCOACr (rxn38011_c), EC 6.4.1.2
   Acetyl-CoA + H2CO3 + ATP -> Malonyl-CoA + ADP + Phosphate + H+  (cytosol)
   Genes: lhf:JCM16775_1999 or lhf:JCM16775_2090 or lhf:JCM16775_2000 or lhf:JCM16775_2091 or lhf:JCM16775_2186

16. FabD (rxn30156_c), EC 2.3.1.39, 2.3.1.85, 2.3.1.86
   H+ + Malonyl-CoA + ACP <-> Malonyl-acyl-carrierprotein- + CoA  (cytosol)
   Genes: lhf:JCM16775_1938

17. 3-oxo-hexanoyl-[acyl-carrier protein] synthase (rxn38482_c), EC 2.3.1.179, 2.3.1.180, 2.3.1.41
   Butyryl-ACP + Malonyl-acyl-carrierprotein- <-> CO2 + 3-Oxohexanoyl-[acp] + ACP  (cytosol)
   Genes: lhf:JCM16775_0956

18. 3-Hydroxyhexanoyl-[Acyl-Carrier Protein] Reductase (rxn38484_c), EC 1.1.1.100, 2.3.1.85, 2.3.1.86
   NADP + D-3-Hydroxyhexanoyl-[acp] <-> 3-Oxohexanoyl-[acp] + NADPH  (cytosol)
   Genes: lhf:JCM16775_0446 or lhf:JCM16775_0859

19. 3-oxoacyl-[acyl-carrier-protein] synthase (rxn31276_c), EC 2.3.1.179, 2.3.1.180, 2.3.1.41
   Myristoyl-ACP + Malonyl-acyl-carrierprotein- <-> CO2 + 3-oxohexadecanoyl-acp + ACP  (cytosol)
   Genes: lhf:JCM16775_0956

20. (3R)-3-Hydroxypalmitoyl-[acyl-carrier-protein]:NADP+ oxidoreductase (rxn31257_c), EC 1.1.1.100, 2.3.1.85, 2.3.1.86
   NADP + 2 H+ + R-3-hydroxypalmitoyl-acyl-carrierprotein- <-> 3-oxohexadecanoyl-acp + NADPH  (cytosol)
   Genes: lhf:JCM16775_0446 or lhf:JCM16775_0859

21. 3-oxo-decanoyl-[acyl-carrier protein] synthase (rxn38486_c), EC 2.3.1.179, 2.3.1.180, 2.3.1.41
   Octanoyl-ACP + Malonyl-acyl-carrierprotein- <-> CO2 + 3-oxodecanoyl-acp + ACP  (cytosol)
   Genes: lhf:JCM16775_0956

22. (3R)-3-Hydroxydecanoyl-[acyl-carrier-protein]:NADP+ oxidoreductase (rxn31255_c), EC 1.1.1.100, 2.3.1.85, 2.3.1.86
   NADP + (R)-3-Hydroxydecanoyl-[acyl-carrier protein] <-> 3-oxodecanoyl-acp + NADPH + H+  (cytosol)
   Genes: lhf:JCM16775_0446 or lhf:JCM16775_0859

23. Beta-Ketoacyl-Acp Synthetase (rxn38490_c), EC 2.3.1.179, 2.3.1.180, 2.3.1.41
   Dodecanoyl-ACP + Malonyl-acyl-carrierprotein- <-> CO2 + 3-oxotetradecanoyl-acp + ACP  (cytosol)
   Genes: lhf:JCM16775_0956

24. 3-Oxo-Meristoyl-[Acyl-Carrier Protein] Reductase (rxn38492_c), EC 1.1.1.100, 2.3.1.85, 2.3.1.86
   NADP + HMA <-> 3-oxotetradecanoyl-acp + NADPH  (cytosol)
   Genes: lhf:JCM16775_0446 or lhf:JCM16775_0859

25. 3-oxo-octanoyl-[acyl-carrier protein] synthase (rxn38485_c), EC 2.3.1.179, 2.3.1.180, 2.3.1.41
   H+ + Hexanoyl-ACP + Malonyl-acyl-carrierprotein- <-> CO2 + 3-oxooctanoyl-acp + ACP  (cytosol)
   Genes: lhf:JCM16775_0956

26. (3R)-3-Hydroxyoctanoyl-[acyl-carrier-protein]:NADP+ oxidoreductase (rxn31256_c), EC 1.1.1.100, 2.3.1.85, 2.3.1.86
   NADP + (R)-3-Hydroxyoctanoyl-[acyl-carrier protein] <-> 3-oxooctanoyl-acp + NADPH + H+  (cytosol)
   Genes: lhf:JCM16775_0446 or lhf:JCM16775_0859

27. Acetoacetyl-[Acyl-Carrier Protein] Synthase (rxn37965_c), EC 2.3.1.179, 2.3.1.180, 2.3.1.41
   Acetyl-ACP + Malonyl-acyl-carrierprotein- <-> CO2 + Acetoacetyl-ACP + ACP  (cytosol)
   Genes: lhf:JCM16775_0956

28. (3R)-3-Hydroxybutanoyl-[acyl-carrier protein]:NADP+ oxidoreductase (rxn31254_c), EC 1.1.1.100, 2.3.1.85, 2.3.1.86
   NADP + (R)-3-Hydroxybutanoyl-[acyl-carrier protein] <-> Acetoacetyl-ACP + NADPH  (cytosol)
   Genes: lhf:JCM16775_0446 or lhf:JCM16775_0859

29. 3-oxo-dodecanoyl-[acyl-carrier protein] synthase (rxn38487_c), EC 2.3.1.179, 2.3.1.180, 2.3.1.41
   Decanoyl-ACP + Malonyl-acyl-carrierprotein- <-> CO2 + 3-oxododecanoyl-acp + ACP  (cytosol)
   Genes: lhf:JCM16775_0956

30. 3-Oxo-Dodecanoyl-[Acyl-Carrier Protein] Reductase (rxn38489_c), EC 1.1.1.100, 2.3.1.85, 2.3.1.86
   NADP + D-3-Hydroxydodecanoyl-[acp] <-> 3-oxododecanoyl-acp + NADPH  (cytosol)
   Genes: lhf:JCM16775_0446 or lhf:JCM16775_0859

31. 3-Oxoacyl-[Acyl-Carrier-Protein] Synthase Homolog (rxn30096_c), EC 2.3.1.-, 2.3.1.179, 2.3.1.41
   H+ + hexadecanoyl-acp + Malonyl-acyl-carrierprotein- <-> 3-Oxostearoyl-[acp] + CO2 + ACP  (cytosol)
   Genes: lhf:JCM16775_0956

32. Acyl-Coenzyme A Ligase (rxn37337_c), EC 6.2.1.3
   Palmitate + ATP + CoA -> PPi + AMP + H+ + Palmitoyl-CoA  (cytosol)
   Genes: lhf:JCM16775_2237 or lacs:H4075_16295